Urea cycle in Veillonella atypica KON
Subsystem of AGORA2 Veillonella atypica KON, a genome-scale metabolic model of Veillonella atypica KON, version 2.01. It holds 6 reactions and 9 genes.

1. N-acetyl-g-glutamyl-phosphate reductase, EC 1.2.1.38
   2-acetamido-5-oxopentanoate + Nicotinamide adenine dinucleotide phosphate + hydrogenphosphate <=> N-acetyl-L-gamma-glutamyl phosphate(3-) + proton + Nicotinamide adenine dinucleotide phosphate - reduced  (cytosol)
   Genes: WP_005382905.1 or VAHSUH02_RS08690

2. L-Glutamate 5-Semialdehyde Dehydratase (Spontaneous)
   L-Glutamate 5-semialdehyde => 1-Pyrroline-5-carboxylate + Water + proton  (cytosol)

3. Glycine Amidinotransferase, Cytosolic, EC 2.1.4.1
   L-arginine + Glycine <=> guanidinoacetic acid + Ornithine  (cytosol)
   Genes: VAHSUH02_RS09395

4. ornithine carbamoyltransferase, EC 2.1.3.3
   Carbamoyl phosphate + Ornithine <=> L-citrulline + proton + hydrogenphosphate  (cytosol)
   Genes: WP_005382904.1 or VAHSUH02_RS08695

5. Ornithine Decarboxylase, EC 4.1.1.17
   proton + Ornithine => Carbon dioxide + Putrescine  (cytosol)
   Genes: VAHSUH02_RS09415 or (VAHSUH02_RS06085 or WP_038148810.1)

6. Spermidine Synthase, EC 2.5.1.16
   S-Adenosylmethioninamine + Putrescine => 5-Methylthioadenosine + proton + Spermidine  (cytosol)
   Genes: VAHSUH02_RS03420